Path2Models BMID000000140794: Lysine degradation
Organism: Thermotoga naphthophila (strain ATCC BAA-489 / DSM 13996 / JCM 10882 / RKU-10)
4 reactions and 1 gene.
The model assigns no subsystems; reactions are grouped by the KEGG pathway of their KEGG reaction, so a group may be only a fragment of its pathway. Arrows are two-way because the pipeline did not curate directions.

- L-lysinium(1+) <=> (3S)-3,6-diammoniohexanoate in the intracellular. L-Lysine 2,3-aminomutase (EC 5.4.3.2), encoded by MetaCyc_GC5O_767_MONOMER.
- (3S)-3,6-diammoniohexanoate <=> (3S,5S)-3,5-diammoniohexanoate in the intracellular. (3S)-3,6-Diaminohexanoate 5,6-aminomutase (EC 5.4.3.3), no gene assigned.
- H(+) + NADH(2-) + NH4(+) + (5S)-5-amino-3-oxohexanoic acid zwitterion <=> (3S,5S)-3,5-diammoniohexanoate + H2O + NAD(+) in the intracellular. L-erythro-3,5-diaminohexanoate:NAD+ oxidoreductase (deaminating) (EC 1.4.1.11, 1.4.1.-), no gene assigned.
- NH4(+) + crotonoyl-CoA(4-) <=> L-3-aminobutanoyl-CoA(3-) in the intracellular. L-3-Aminobutyryl-CoA ammonia-lyase (EC 4.3.1.14), no gene assigned.